One subsystem of AGORA2 Enterococcus faecalis UAA904, a genome-scale metabolic model of Enterococcus faecalis UAA904, version 2.01: 4 reactions and 5 genes.

- Adenine + 5-Phospho-alpha-D-ribose 1-diphosphate -> AMP + Diphosphate in the cytosol. Adenine Phosphoribosyltransferase (EC 2.4.2.7, 2.4.2.8), encoded by SCM_RS11300 or SCM_RS08335.
- Guanine + 5-Phospho-alpha-D-ribose 1-diphosphate -> GMP + Diphosphate in the cytosol. Guanine Phosphoribosyltransferase (EC 2.4.2.22, 2.4.2.7, 2.4.2.8), encoded by SCM_RS04625.
- Hypoxanthine + 5-Phospho-alpha-D-ribose 1-diphosphate -> IMP + Diphosphate in the cytosol. Hypoxanthine Phosphoribosyltransferase (Hypoxanthine) (EC 2.4.2.8), encoded by SCM_RS04625.
- 5-Phospho-alpha-D-ribose 1-diphosphate + uracil -> Diphosphate + UMP in the cytosol. uracil phosphoribosyltransferase (EC 2.4.2.9), encoded by SCM_RS11460 and (SCM_RS11460 or SCM_RS13945).

Genes: SCM_RS11300, SCM_RS08335, SCM_RS04625, SCM_RS11460, SCM_RS13945

Subsystem: Nucleotide salvage pathway